Milne2011 - Genome-scale metabolic network of Clostridium beijerinckii (iCB925) (MathCancer/PhysiCell): Valine, leucine, and isoleucine metabolism
Organism: an organism or community that the file does not name
15 reactions and 17 genes.
The model file names no subsystems; reactions are grouped by the subsystem or pathway that their identifiers have in BiGG, VMH, KEGG or MetaCyc, so a group may be only a fragment of its pathway.

reaction | equation | compartment | EC | gene rule | PMID
ACLS: Acetolactate synthase | h + 2 pyr → alac-S + co2 | cytoplasm | 2.2.1.6 | Cbei_0217 or Cbei_2647 or Cbei_2646 or Cbei_0212 | -
KARA1: Ketol-acid reductoisomerase (2,3-dihydroxy-3-methylbutanoate) | alac-S + h + nadph → 23dhmb + nadp | cytoplasm | 1.1.1.383, 1.1.1.86 | Cbei_0218 | -
DHAD1: Dihydroxy-acid dehydratase (2,3-dihydroxy-3-methylbutanoate) | 23dhmb → 3mob + h2o | cytoplasm | 4.2.1.9 | Cbei_4127 or Cbei_4095 or Cbei_1510 | -
IPPS: 2-isopropylmalate synthase | 3mob + accoa + h2o → 3c3hmp + coa + h | cytoplasm | 2.3.3.13 | Cbei_0213 or Cbei_2175 or Cbei_2011 | -
IPPMIb: 2-isopropylmalate hydratase | 3c3hmp → 2ippm + h2o | cytoplasm | 4.2.1.33 | Cbei_0214 or Cbei_0215 | -
IPPMIa: 3-isopropylmalate dehydratase | 2ippm + h2o → 3c2hmp | cytoplasm | 4.2.1.33 | Cbei_0214 or Cbei_0215 | -
IPMD: 3-isopropylmalate dehydrogenase | 3c2hmp + nad → 3c4mop + h + nadh | cytoplasm | 1.1.1.85 | Cbei_0216 | -
OMCDC: 2-Oxo-4-methyl-3-carboxypentanoate decarboxylation | 3c4mop + h → 4mop + co2 | cytoplasm | 1.1.1.85 | - | -
LEUTA: Leucine transaminase | 4mop + glu-L → akg + leu-L | cytoplasm | 2.6.1.42, 2.6.1.6, 2.6.1.67 | Cbei_1043 or Cbei_4313 | -
VALTA: Valine transaminase | 3mob + glu-L → akg + val-L | cytoplasm | 2.6.1.42, 2.6.1.6 | Cbei_1043 or Cbei_4313 | -
THRD_L: L-threonine deaminase | thr-L ⇌ 2obut + nh4 | cytoplasm | 4.3.1.19 | Cbei_1562 | -
ACHBS: 2-aceto-2-hydroxybutanoate synthase | 2obut + h + pyr → 2ahbut + co2 | cytoplasm | 2.2.1.6 | Cbei_0217 | -
KARA2: Ketol-acid reductoisomerase (2-Acetolactate) | 2ahbut + h + nadph → 23dhmp + nadp | cytoplasm | 1.1.1.86 | Cbei_0218 | -
DHAD2: Dihydroxy-acid dehydratase (2,3-dihydroxy-3-methylpentanoate) | 23dhmp → 3mop + h2o | cytoplasm | 4.2.1.9 | Cbei_4127 or Cbei_4095 or Cbei_1510 | -
ILETA: Isoleucine transaminase | 3mop + glu-L → akg + ile-L | cytoplasm | 2.6.1.42 | Cbei_1043 or Cbei_4313 | -